Cysteine and methionine metabolism in Rhodopseudomonas palustris (strain BisB18)
Subsystem of Path2Models BMID000000140581, a genome-scale metabolic model of Rhodopseudomonas palustris (strain BisB18). It holds 36 reactions and 54 genes.
The model assigns no subsystems; reactions are grouped by the KEGG pathway of their KEGG reaction, so a group may be only a fragment of its pathway. Arrows are two-way because the pipeline did not curate directions.

1. ATP:L-aspartate 4-phosphotransferase, EC 2.7.2.4
   ATP + L-aspartate(1-) <-> 4-phosphonato-L-aspartic acid(2-) + ADP  (intracellular)
   Genes: RPC_0514 or MetaCyc_GH3E_521_MONOMER
   KEGG R00480

2. L-Aspartate-4-semialdehyde:NADP+ oxidoreductase (phosphorylating), EC 1.2.1.11
   H(+) + 4-phosphonato-L-aspartic acid(2-) + NADPH <-> L-aspartate 4-semialdehyde + NADP(+) + phosphate  (intracellular)
   Genes: RPC_0237 or MetaCyc_GH3E_241_MONOMER
   KEGG R02291

3. L-Homoserine:NAD+ oxidoreductase, EC 1.1.1.3
   H(+) + NADH(2-) + L-aspartate 4-semialdehyde <-> L-homoserine zwitterion + NAD(+)  (intracellular)
   Genes: RPC_2816
   KEGG R01773

4. L-homoserine:NADP+ oxidoreductase, EC 1.1.1.3
   H(+) + L-aspartate 4-semialdehyde + NADPH <-> L-homoserine zwitterion + NADP(+)  (intracellular)
   Genes: RPC_2816 or MetaCyc_GH3E_2852_MONOMER
   KEGG R01775

5. Acetyl-CoA:L-homoserine O-acetyltransferase, EC 2.3.1.31
   CoA + O-acetyl-L-homoserine zwitterion <-> acetyl-CoA(4-) + L-homoserine zwitterion  (intracellular)
   Genes: RPC_4281 or MetaCyc_GH3E_4346_MONOMER
   KEGG R01776

6. acetyl-CoA:L-serine O-acetyltransferase, EC 2.3.1.30
   CoA + O-acetyl-L-serine zwitterion <-> acetyl-CoA(4-) + L-serine  (intracellular)
   Genes: RPC_2024 or RPC_3144 or RPC_3638 or MetaCyc_GH3E_2049_MONOMER or MetaCyc_GH3E_3183_MONOMER or MetaCyc_GH3E_3688_MONOMER
   KEGG R00586

7. L-serine hydro-lyase (adding homocysteine; L-cystathionine-forming), EC 4.2.1.22
   H2O + L-cystathionine dizwitterion <-> homocysteine zwitterion + L-serine  (intracellular)
   Genes: MetaCyc_GH3E_2583_MONOMER or MetaCyc_GH3E_2626_MONOMER or MetaCyc_GH3E_3689_MONOMER
   KEGG R01290

8. O4-succinyl-L-homoserine:hydrogen sulfide S-(3-amino-3-carboxypropyl)transferase, EC 2.5.1.-, 2.5.1.48, 4.2.99.9
   O-succinyl-L-homoserinate(1-) + hydrogen sulfide <-> homocysteine zwitterion + succinate(2-)  (intracellular)
   Genes: RPC_4904
   KEGG R01288

9. 5-Methyltetrahydrofolate:L-homocysteine S-methyltransferase, EC 2.1.1.13, 2.1.1.14
   L-methionine zwitterion + (6S)-5,6,7,8-tetrahydrofolate <-> homocysteine zwitterion + 5-methyltetrahydrofolate(2-)  (intracellular)
   Genes: RPC_3735 or RPC_3508 or RPC_4159 or MetaCyc_GH3E_3787_MONOMER
   KEGG R00946

10. L-cystathionine L-homocysteine-lyase (deaminating; pyruvate-forming), EC 4.4.1.8
   H2O + L-cystathionine dizwitterion <-> homocysteine zwitterion + NH4(+) + pyruvate  (intracellular)
   Genes: RPC_2548 or MetaCyc_GH3E_2578_MONOMER
   KEGG R01286

11. 5-Methyltetrahydropteroyltri-L-glutamate:L-homocysteine S-methyltransferase, EC 2.1.1.14
   homocysteine zwitterion + 5-methyltetrahydropteroyltri-L-glutamate(4-) <-> tetrahydropteroyltri-L-glutamate(4-) + L-methionine zwitterion  (intracellular)
   Genes: RPC_3508 or RPC_4159 or RPC_3735 or MetaCyc_GH3E_3193_MONOMER or MetaCyc_GH3E_3554_MONOMER or MetaCyc_GH3E_4215_MONOMER
   KEGG R04405

12. ATP:L-methionine S-adenosyltransferase, EC 2.5.1.6
   H2O + ATP + L-methionine zwitterion <-> diphosphate(3-) + S-adenosyl-L-methionine + phosphate  (intracellular)
   Genes: RPC_1177 or RPC_4154 or MetaCyc_GH3E_1191_MONOMER or MetaCyc_GH3E_4210_MONOMER
   KEGG R00177

13. S-Adenosyl-L-methionine:DNA (cytosine-5-)-methyltransferase, EC 2.1.1.37
   H(+) + a DNA 5-methylcytosine + S-adenosyl-L-homocysteine <-> DNA-Cytosines + S-adenosyl-L-methionine  (intracellular)
   Genes: RPC_4309 or MetaCyc_GH3E_4375_MONOMER
   KEGG R04858

14. S-Adenosyl-L-methionine:L-homocysteine S-methyltransferase, EC 2.1.1.-, 2.1.1.10
   H(+) + S-adenosyl-L-homocysteine + L-methionine zwitterion <-> homocysteine zwitterion + S-adenosyl-L-methionine  (intracellular)
   Genes: RPC_3508 or RPC_3735 or RPC_4159
   KEGG R00650

15. S-Adenosyl-L-homocysteine hydrolase, EC 3.3.1.1
   S-adenosyl-L-homocysteine + H2O <-> homocysteine zwitterion + adenosine  (intracellular)
   Genes: RPC_4153 or MetaCyc_GH3E_4209_MONOMER
   KEGG R00192

16. O-acetyl-L-homoserine:hydrogen sulfide S-(3-amino-3-carboxypropyl)transferase, EC 2.5.1.49, 4.2.99.10, 4.2.99.8
   O-acetyl-L-homoserine zwitterion + hydrogen sulfide <-> homocysteine zwitterion + acetate  (intracellular)
   Genes: RPC_1331 or RPC_2691 or RPC_4056 or MetaCyc_GH3E_1346_MONOMER or MetaCyc_GH3E_2725_MONOMER or MetaCyc_GH3E_4112_MONOMER
   KEGG R01287

17. O3-acetyl-L-serine:hydrogen-sulfide 2-amino-2-carboxyethyltransferase, EC 2.5.1.47, 2.5.1.49, 2.5.1.65, 4.2.99.8
   acetate + L-cysteine zwitterion <-> O-acetyl-L-serine zwitterion + hydrogen sulfide  (intracellular)
   Genes: RPC_2023 or RPC_2553 or RPC_2594 or RPC_3639 or MetaCyc_GH3E_2583_MONOMER or MetaCyc_GH3E_2626_MONOMER or MetaCyc_GH3E_3689_MONOMER
   KEGG R00897

18. O3-Acetyl-L-serine acetate-lyase (adding hydrogen sulfide), EC 2.5.1.47, 2.5.1.48
   H(+) + S-sulfo-L-cysteine + acetate <-> trioxidosulfanidosulfate(1-) + O-acetyl-L-serine zwitterion  (intracellular)
   Genes: MetaCyc_GH3E_2583_MONOMER or MetaCyc_GH3E_2626_MONOMER or MetaCyc_GH3E_3689_MONOMER
   KEGG R03132

19. 3-Mercaptopyruvate:cyanide sulfurtransferase, EC 2.8.1.2
   pyruvate + trioxidosulfanidosulfate(1-) <-> 3-mercaptopyruvate + HSO(3)(-)  (intracellular)
   Genes: RPC_2127
   KEGG R03105

20. L-cysteine:2-oxoglutarate aminotransferase, EC 2.6.1.1
   2-oxoglutarate + L-cysteine zwitterion <-> 3-mercaptopyruvate + glutamate(1-)  (intracellular)
   Genes: RPC_4122
   KEGG R00896

21. L-Cysteine:2-oxoglutarate aminotransferase, EC 2.6.1.1, 2.6.1.3
   2-oxoglutarate + L-cysteine zwitterion <-> 3-mercaptopyruvate + L-glutamate  (intracellular)
   Genes: RPC_4122
   KEGG R00895

22. L-cysteate:2-oxoglutarate aminotransferase, EC 2.6.1.1
   2-oxoglutarate + L-cysteate(1-) <-> 3-sulfonatopyruvate(2-) + L-glutamate  (intracellular)
   Genes: RPC_4122 or MetaCyc_GH3E_4178_MONOMER
   KEGG R02433

23. (R)-2-hydroxyacid:NAD+ oxidoreductase, EC 1.1.1.-, 1.1.1.272, 1.1.1.337
   H(+) + NADH(2-) + 3-sulfonatopyruvate(2-) <-> (R)-3-sulfolactate + NAD(+)  (intracellular)
   Genes: RPC_0106
   KEGG R07136

24. (R)-2-hydroxyacid:NADP+ oxidoreductase, EC 1.1.1.-, 1.1.1.272, 1.1.1.338
   H(+) + 3-sulfonatopyruvate(2-) + NADPH <-> NADP(+) + (R)-3-sulfolactate  (intracellular)
   Genes: RPC_0106
   KEGG R07137

25. 3-sulfino-L-alanine:2-oxoglutarate aminotransferase, EC 2.6.1.-, 2.6.1.1
   2-oxoglutarate + 3-sulfino-L-alanine <-> 3-sulfinyl-pyruvate + L-glutamate  (intracellular)
   Genes: RPC_4122
   KEGG R02619

26. O-acetyl-L-homoserine acetate-lyase (L-homocysteine forming), EC 2.5.1.49
   H(+) + thioredoxin + trioxidosulfanidosulfate(1-) + O-acetyl-L-homoserine zwitterion <-> homocysteine zwitterion + thioredoxin disulfide + acetate + HSO(3)(-)  (intracellular)
   Genes: RPC_1331 or RPC_2691 or RPC_4056
   KEGG R02026

27. Trimethylaminoacetate:L-homosysteine S-methyltransferase, EC 2.1.1.5
   homocysteine zwitterion + betaine <-> N,N-dimethylglycine zwitterion + L-methionine zwitterion  (intracellular)
   Genes: RPC_3508 or RPC_3735 or RPC_4159
   KEGG R02821

28. S-(5-deoxy-D-ribos-5-yl)-L-homocysteine homocysteine-lyase [(4S)-4,5-dihydroxypentan-2,3-dione-forming], EC 4.4.1.21
   homocysteine zwitterion + (S)-4,5-dihydroxypentane-2,3-dione <-> S-(5-deoxy-D-ribos-5-yl)-L-homocysteine zwitterion  (intracellular)
   KEGG R01291

29. S-Adenosyl-L-homocysteine homocysteinylribohydrolase, EC 3.2.2.9
   adenine + S-(5-deoxy-D-ribos-5-yl)-L-homocysteine zwitterion <-> S-adenosyl-L-homocysteine + H2O  (intracellular)
   KEGG R00194

30. L-Cysteine hydrogen-sulfide-lyase (deaminating; pyruvate-forming), EC 4.1.99.1, 4.4.1.1, 4.4.1.8
   H2O + L-cysteine zwitterion <-> H(+) + NH4(+) + pyruvate + hydrogen sulfide  (intracellular)
   Genes: RPC_2548
   KEGG R00782

31. L-Cystine L-Cysteine-lyase (deaminating), EC 4.4.1.1, 4.4.1.8
   H2O + L-cystine zwitterion <-> NH4(+) + pyruvate + 3-disulfanyl-L-alanine zwitterion  (intracellular)
   Genes: RPC_2548
   KEGG R02408

32. L-cystathionine cysteine-lyase (deaminating; 2-oxobutanoate-forming), EC 4.4.1.1
   H2O + L-cystathionine dizwitterion <-> NH4(+) + 2-oxobutanoate + L-cysteine zwitterion  (intracellular)
   Genes: MetaCyc_GH3E_3689_MONOMER
   KEGG R01001

33. O-Succinyl-L-homoserine succinate-lyase (deaminating; 2-oxobutanoate-forming), EC 2.5.1.48, 4.2.99.9
   H(+) + H2O + O-succinyl-L-homoserinate(1-) <-> 2 H(+) + NH4(+) + 2-oxobutanoate + succinate(2-)  (intracellular)
   Genes: MetaCyc_GH3E_4977_MONOMER
   KEGG R00999

34. O-Succinyl-L-homoserine succinate-lyase (adding cysteine), EC 2.5.1.48, 4.2.99.9
   H(+) + succinate(2-) + L-cystathionine dizwitterion <-> L-cysteine zwitterion + O-succinyl-L-homoserinate(1-)  (intracellular)
   Genes: MetaCyc_GH3E_4977_MONOMER
   KEGG R03260

35. 5-Methylthio-5-deoxy-D-ribose-1-phosphate ketol-isomerase, EC 5.3.1.23
   S-methyl-5-thio-alpha-D-ribose 1-phosphate(2-) <-> S-methyl-5-thio-D-ribulose 1-phosphate(2-)  (intracellular)
   Genes: RPC_4936 or MetaCyc_GH3E_5009_MONOMER
   KEGG R04420

36. S-methyl-5'-thioadenosine:phosphate S-methyl-5-thio-alpha-D-ribosyl-transferase, EC 2.4.2.28
   adenine + S-methyl-5-thio-alpha-D-ribose 1-phosphate(2-) <-> 5'-S-methyl-5'-thioadenosine + phosphate  (intracellular)
   Genes: RPC_4937 or MetaCyc_GH3E_5010_MONOMER
   KEGG R01402